Drug metabolism - cytochrome P450 in Lactiplantibacillus plantarum
Subsystem of Lactobacillus plantarum strain DmCS_001 (Tjmoutinho/Lactobacillus), a genome-scale metabolic model of Lactiplantibacillus plantarum. It holds 3 reactions and 5 genes.
The model file names no subsystems; reactions are grouped by the subsystem or pathway that their identifiers have in BiGG, VMH, KEGG or MetaCyc, so a group may be only a fragment of its pathway.

reaction | equation | compartment | EC | gene rule | PMID
rxn11838_c: 4-hydroxy-5-phenyltetrahydro-1,3-oxazin-2-one:NAD+ oxidoreductase | NAD + 4-Hydroxy-5-phenyltetrahydro-1,3-oxazin-2-one <=> NADH + H+ + 5-Phenyl-1,3-oxazinane-2,4-dione | cytosol | 1.1.1.1 | 1590_._143_._peg_._1828 or 1590_._143_._peg_._2143 or 1590_._143_._peg_._2636 or 1590_._143_._peg_._2883 or 1590_._143_._peg_._3014 | -
rxn11809_c: alcophosphamide:NAD+ oxidoreductase | NADH + H+ + Aldophosphamide <=> NAD + Alcophosphamide | cytosol | 1.1.1.1 | 1590_._143_._peg_._1828 or 1590_._143_._peg_._2143 or 1590_._143_._peg_._2636 or 1590_._143_._peg_._2883 or 1590_._143_._peg_._3014 | -
rxn11834_c: 2-phenyl-1,3-propanediol monocarbamate:NAD+ oxidoreductase | NAD + 2-Phenyl-1,3-propanediol monocarbamate <=> NADH + H+ + 3-Carbamoyl-2-phenylpropionaldehyde | cytosol | 1.1.1.1 | 1590_._143_._peg_._1828 or 1590_._143_._peg_._2143 or 1590_._143_._peg_._2636 or 1590_._143_._peg_._2883 or 1590_._143_._peg_._3014 | -